One subsystem of Path2Models BMID000000142329, a genome-scale metabolic model of Chlamydia trachomatis L2b/8200/07: 15 reactions and 19 genes.
The model assigns no subsystems; reactions are grouped by the KEGG pathway of their KEGG reaction, so a group may be only a fragment of its pathway. Arrows are two-way because the pipeline did not curate directions.

reaction | equation | compartment | EC | gene rule | PMID
ATP:D-fructose-6-phosphate 1-phosphotransferase | H(+) + D-fructofuranose 1,6-bisphosphate(4-) + ADP ⇌ ATP + beta-D-fructofuranose 6-phosphate(2-) | intracellular | 2.7.1.11 | L2B8200_00206 | -
alpha-D-Glucose 6-phosphate ketol-isomerase | beta-D-fructofuranose 6-phosphate(2-) ⇌ alpha-D-glucose 6-phosphate(2-) | intracellular | 5.3.1.9 | L2B8200_00391 or MetaCyc_GJU4_399_MONOMER | -
alpha-D-Glucose 6-phosphate ketol-isomerase | alpha-D-glucose 6-phosphate(2-) ⇌ beta-D-glucose 6-phosphate(2-) | intracellular | 5.1.3.15, 5.3.1.9 | L2B8200_00391 | -
D-glucose-6-phosphate:NADP+ 1-oxidoreductase | H(+) + 6-O-phosphono-D-glucono-1,5-lactone + NADPH ⇌ NADP(+) + beta-D-glucose 6-phosphate(2-) | intracellular | 1.1.1.49 | L2B8200_00186 or MetaCyc_GJU4_194_MONOMER | -
6-phospho-D-gluconate:NADP+ 2-oxidoreductase (decarboxylating) | CO(2) + D-ribulose 5-phosphate(2-) + NADPH ⇌ 6-phosphonatooxy-D-gluconate + NADP(+) | intracellular | 1.1.1.-, 1.1.1.44 | L2B8200_00066 or MetaCyc_GJU4_67_MONOMER | -
6-Phospho-D-glucono-1,5-lactone lactonohydrolase | H2O + 6-O-phosphono-D-glucono-1,5-lactone ⇌ H(+) + 6-phosphonatooxy-D-gluconate | intracellular | 3.1.1.31 | L2B8200_00187 or MetaCyc_GJU4_195_MONOMER | -
D-glyceraldehyde 3-phosphate:NADP+ oxidoreductase | H2O + NADP(+) + D-glyceraldehyde 3-phosphate ⇌ 2 H(+) + 3-phospho-D-glycerate + NADPH | intracellular | 1.2.1.9 | MetaCyc_GJU4_536_MONOMER | -
D-Fructose 6-phosphate:D-glyceraldehyde-3-phosphate glycolaldehyde transferase | D-xylulose 5-phosphate(2-) + D-erythrose 4-phosphate(2-) ⇌ D-glyceraldehyde 3-phosphate + beta-D-fructofuranose 6-phosphate(2-) | intracellular | 2.2.1.1 | L2B8200_00797 or MetaCyc_GJU4_798_MONOMER | -
Sedoheptulose-7-phosphate:D-glyceraldehyde-3-phosphate glycolaldehyde transferase | sedoheptulose 7-phosphate(2-) + D-glyceraldehyde 3-phosphate ⇌ D-xylulose 5-phosphate(2-) + D-ribose 5-phosphate | intracellular | 2.2.1.1 | L2B8200_00797 or MetaCyc_GJU4_798_MONOMER | -
D-ribose-5-phosphate aldose-ketose-isomerase | D-ribulose 5-phosphate(2-) ⇌ D-ribose 5-phosphate | intracellular | 5.3.1.20, 5.3.1.6 | L2B8200_00216 or MetaCyc_GJU4_224_MONOMER | -
D-Ribulose-5-phosphate 3-epimerase | D-xylulose 5-phosphate(2-) ⇌ D-ribulose 5-phosphate(2-) | intracellular | 5.1.3.1 | L2B8200_00123 or MetaCyc_GJU4_125_MONOMER | -
sedoheptulose-7-phosphate:D-glyceraldehyde-3-phosphate glyceronetransferase | D-erythrose 4-phosphate(2-) + beta-D-fructofuranose 6-phosphate(2-) ⇌ sedoheptulose 7-phosphate(2-) + D-glyceraldehyde 3-phosphate | intracellular | 2.2.1.2 | L2B8200_00318 or MetaCyc_GJU4_327_MONOMER | -
D-fructose-1,6-bisphosphate D-glyceraldehyde-3-phosphate-lyase (glycerone-phosphate-forming) | D-fructofuranose 1,6-bisphosphate(4-) ⇌ D-glyceraldehyde 3-phosphate + glycerone phosphate | intracellular | 4.1.2.13 | MetaCyc_GJU4_226_MONOMER | -
D-Fructose-1,6-bisphosphate 1-phosphohydrolase | H2O + D-fructofuranose 1,6-bisphosphate(4-) ⇌ beta-D-fructofuranose 6-phosphate(2-) + phosphate | intracellular | 3.1.3.11 | L2B8200_00206 | -
ADP:D-fructose-6-phosphate 1-phosphotransferase | H(+) + AMP + D-fructofuranose 1,6-bisphosphate(4-) ⇌ ADP + beta-D-fructofuranose 6-phosphate(2-) | intracellular | 2.7.1.146 | L2B8200_00206 | -

Genes: L2B8200_00206, L2B8200_00391, MetaCyc_GJU4_399_MONOMER, L2B8200_00797, MetaCyc_GJU4_798_MONOMER, L2B8200_00216, MetaCyc_GJU4_224_MONOMER, L2B8200_00123, MetaCyc_GJU4_125_MONOMER, L2B8200_00066, MetaCyc_GJU4_67_MONOMER, L2B8200_00187, MetaCyc_GJU4_195_MONOMER, L2B8200_00186, MetaCyc_GJU4_194_MONOMER, L2B8200_00318, MetaCyc_GJU4_327_MONOMER, MetaCyc_GJU4_226_MONOMER, MetaCyc_GJU4_536_MONOMER

Subsystem: Pentose phosphate pathway